Transport, Glycosomal in an organism or community that the file does not name
Subsystem of universal_model_io (krotlkpt/D_glgC_FBA), a genome-scale metabolic model of an organism or community that the file does not name. It holds 11 reactions.
The model file names no subsystems; reactions are grouped by the subsystem or pathway that their identifiers have in BiGG, VMH, KEGG or MetaCyc, so a group may be only a fragment of its pathway.

- Phosphate [cytosol] => Phosphate [peroxisome]. Phosphate transporter, peroxisome, no gene assigned.
- Succinate [cytosol] => Succinate [peroxisome]. Succinate transporter, peroxisome, no gene assigned.
- Phosphoenolpyruvate [cytosol] => Phosphoenolpyruvate [peroxisome]. Cytoplasm2glycosome,pep, no gene assigned.
- 3-Phospho-D-glycerate [peroxisome] => 3-Phospho-D-glycerate [cytosol]. 3-Phospho-D-glycerate transport, glycosome to cytosol, no gene assigned.
- L-Malate [peroxisome] => L-Malate [cytosol]. Transport reaction for malate, no gene assigned.
- Pyruvate [peroxisome] => Pyruvate [cytosol]. Pyruvate transport out of peroxisome into the cytosol, no gene assigned.
- Glycerol [cytosol] => Glycerol [peroxisome]. Cytoplasm2glycosome,glyc, no gene assigned.
- B DASH D DASH glucose c [cytosol] => B DASH D DASH glucose c [peroxisome]. Cytoplasm2glycosome,glucose, no gene assigned.
- 3-Phospho-D-glyceroyl phosphate [peroxisome] => 3-Phospho-D-glyceroyl phosphate [cytosol]. Cytoplasm2glycosome,13dpg, no gene assigned.
- A DASH D DASH glucose c [cytosol] => A DASH D DASH glucose c [peroxisome]. Cytoplasm2glycosome,glucose, no gene assigned.
- Dihydroxyacetone phosphate [peroxisome] + Glycerol 3-phosphate [cytosol] => Dihydroxyacetone phosphate [cytosol] + Glycerol 3-phosphate [peroxisome]. Cytoplasm2glycosome,dhap,glyc3p, no gene assigned.